cob(II)yrinate a,c-diamide biosynthesis I (early cobalt insertion) in an organism or community that the file does not name
Subsystem of TRUNC_100 (petemeng/metagenomics-best-practices), a genome-scale metabolic model of an organism or community that the file does not name. It holds 4 reactions and 1 gene.

1. S-Adenosyl-L-methionine:uroporphyrin-III C-methyltransferase (rxn02287_c0), EC 2.1.1.107
   2 S-Adenosyl-L-methionine + UroporphyrinogenIII <-> H+ + 2 S-Adenosyl-homocysteine + Precorrin 2  (cytosol)
   Genes: TRUNC_100__k141_48689_13

2. S-adenosyl-L-methionine:uroporphyrinogen-III C-methyltransferase (rxn05005_c0), EC 2.1.1.107
   S-Adenosyl-L-methionine + UroporphyrinogenIII <-> H+ + S-Adenosyl-homocysteine + Precorrin 1  (cytosol)
   Genes: TRUNC_100__k141_48689_13

3. S-adenosyl-L-methionine:precorrin-1 C-methyltransferase (rxn05006_c0), EC 2.1.1.107
   S-Adenosyl-L-methionine + Precorrin 1 <-> S-Adenosyl-homocysteine + Precorrin 2  (cytosol)
   Genes: TRUNC_100__k141_48689_13

4. S-Adenosyl-L-methionine:uroporphyrin-III C-methyltransferase (rxn02774_c0), EC 1.3.1.76
   NAD + Precorrin 2 -> 2 H+ + NADH + Sirohydrochlorin  (cytosol)
   Genes: TRUNC_100__k141_48689_13